Pathway: Metabolic pathways - Brassica oleracea (wild cabbage) (part 5 of 14)
KEGG pathway boe01100
Organism: Brassica oleracea (wild cabbage) (Eukaryotes > Plants > Eudicots > Mustard family)
Projected from a reference pathway through KEGG orthologs, so not all of it need apply to this organism.

[C4-dicarboxylic acid cycle, NADP - malic enzyme type (module M00172, complete in this genome)]
1) Phosphoenolpyruvate <=> Oxaloacetate. Reaction R00345 (106295413, 106298591, 106330245), as in step 1 of module M00171.
2) Oxaloacetate <=> (S)-Malate. (S)-Malate + NADP+ <=> Oxaloacetate + NADPH + H+ (R00343, EC 1.1.1.82). Catalysed by malate dehydrogenase (NADP+): 106317800, 106326990, 106335373.
3) (S)-Malate <=> Pyruvate + CO2. (S)-Malate + NADP+ <=> Pyruvate + CO2 + NADPH + H+ (R00216, EC 1.1.1.40). Catalysed by malate dehydrogenase (oxaloacetate-decarboxylating)(NADP+): 106300538, 106301669, 106304794, 106322470, 106335096.
4) Pyruvate <=> Phosphoenolpyruvate. Reaction R00206 (106306461, 106309143), as in step 8 of module M00171.

[Glycine cleavage system (module M00621, complete in this genome)]
1) Glycine + Lipoylprotein <=> [Protein]-S8-aminomethyldihydrolipoyllysine + CO2 (R03425, EC 1.4.4.2). Catalysed by glycine cleavage system P protein (glycine dehydrogenase): 106303581.
2) [Protein]-S8-aminomethyldihydrolipoyllysine + Tetrahydrofolate <=> Dihydrolipoylprotein + 5,10-Methylenetetrahydrofolate + Ammonia (R04125, EC 2.1.2.10). Catalysed by glycine cleavage system T protein (aminomethyltransferase): 106309609, 106312228.
3) Dihydrolipoylprotein <=> Lipoylprotein. Dihydrolipoylprotein + NAD+ <=> Lipoylprotein + NADH + H+ (R03815, EC 1.8.1.4). Catalysed by dihydrolipoyl dehydrogenase: 106293072, 106295598, 106300045, 106328211.
4) From the substrate of step 2: Glycine + Tetrahydrofolate <=> Ammonia + 5,10-Methylenetetrahydrofolate. Glycine + Tetrahydrofolate + NAD+ <=> 5,10-Methylenetetrahydrofolate + Ammonia + CO2 + NADH + H+ (R01221, EC 1.4.1.27). Catalysed by glycine cleavage system P protein (glycine dehydrogenase): 106303581; dihydrolipoyl dehydrogenase: 106293072, 106295598, 106300045, 106328211; glycine cleavage system T protein (aminomethyltransferase): 106309609, 106312228; glycine cleavage system H protein: 106294456, 106307779, 106331840, 106336587, 106336862, 106340599, 106343215.

[Leucine biosynthesis, 2-oxoisovalerate => 2-oxoisocaproate (module M00432, complete in this genome)]
1) 3-Methyl-2-oxobutanoic acid + Acetyl-CoA <=> alpha-Isopropylmalate. alpha-Isopropylmalate + CoA <=> Acetyl-CoA + 3-Methyl-2-oxobutanoic acid + H2O (R01213, EC 2.3.3.13). Catalysed by 2-isopropylmalate synthase: 106295218, 106311613.
2) alpha-Isopropylmalate => (2R,3S)-3-Isopropylmalate. alpha-Isopropylmalate <=> 2-Isopropylmaleate + H2O (R03968, EC 4.2.1.33). Catalysed by 3-isopropylmalate/(R)-2-methylmalate dehydratase large subunit: 106320112, 106342873; 3-isopropylmalate/(R)-2-methylmalate dehydratase small subunit: 106328228, 106337302; 3-isopropylmalate/methylthioalkylmalate dehydratase small subunit: 106339421. Then: (2R,3S)-3-Isopropylmalate <=> 2-Isopropylmaleate + H2O (R04001, EC 4.2.1.33). Catalysed by 3-isopropylmalate/(R)-2-methylmalate dehydratase large subunit: 106320112, 106342873; 3-isopropylmalate/(R)-2-methylmalate dehydratase small subunit: 106328228, 106337302; 3-isopropylmalate/methylthioalkylmalate dehydratase small subunit: 106339421.
3) (2R,3S)-3-Isopropylmalate <=> 4-Methyl-2-oxopentanoate. (2R,3S)-3-Isopropylmalate + NAD+ <=> (2S)-2-Isopropyl-3-oxosuccinate + NADH + H+ (R04426, EC 1.1.1.85). Catalysed by 3-isopropylmalate dehydrogenase: 106299777, 106325760, 106326972. Then: 4-Methyl-2-oxopentanoate + CO2 <=> (2S)-2-Isopropyl-3-oxosuccinate (R01652). Non-enzymatic.

[Fatty acid biosynthesis, initiation (module M00082, complete in this genome)]
1) Acetyl-CoA <=> Malonyl-CoA. ATP + Acetyl-CoA + HCO3- <=> ADP + Orthophosphate + Malonyl-CoA (R00742, EC 6.4.1.2). Catalysed by acetyl-CoA carboxylase, biotin carboxylase subunit: 106309458; acetyl-CoA carboxylase carboxyl transferase subunit alpha: 106335287, 106342094; acetyl-CoA carboxylase biotin carboxyl carrier protein: 106318087, 106322469, 106328039, 106331388; acetyl-CoA carboxylase / biotin carboxylase 1: 106301042, 106311006.
2) Malonyl-CoA <=> Malonyl-[acyl-carrier protein]. Malonyl-CoA + Acyl-carrier protein <=> CoA + Malonyl-[acyl-carrier protein] (R01626, EC 2.3.1.39). Catalysed by [acyl-carrier-protein] S-malonyltransferase: 106331542, 106337303, 106342125.
3) From the substrate of step 1: Acetyl-CoA <=> Acetyl-[acyl-carrier protein]. Reaction R01624. No gene is listed for this step.
4) Acetyl-[acyl-carrier protein] + Malonyl-[acyl-carrier protein] <=> Acetoacetyl-[acp]. Reaction R04355 (106296581, 106300866, 106306710, 106318392, 106325611, 106331355, 106343629), as in step 1 of module M00083.
* Alternative to steps 3-4: Acetyl-CoA + Malonyl-[acyl-carrier protein] <=> Acetoacetyl-[acp]. Acetyl-CoA + Malonyl-[acyl-carrier protein] <=> Acetoacetyl-[acp] + CoA + CO2 (R10707, EC 2.3.1.180). Catalysed by 3-oxoacyl-[acyl-carrier-protein] synthase III: 106313651, 106318925.

[Triacylglycerol biosynthesis (module M00089, complete in this genome)]
1) sn-Glycerol 3-phosphate <=> 1-Acyl-sn-glycerol 3-phosphate. sn-Glycerol 3-phosphate + Acyl-CoA <=> 1-Acyl-sn-glycerol 3-phosphate + CoA (R00851, EC 2.3.1.15). Catalysed by glycerol-3-phosphate O-acyltransferase: 106294462, 106307602, 106343336; glycerol-3-phosphate O-acyltransferase 3/4: 106318459, 106342268; glycerol-3-phosphate acyltransferase: 106293100, 106294683, 106294924, 106295238, 106311526, 106313268, 106316725, 106317070, 106329497, 106337253, 106342992, 106344119.
2) 1-Acyl-sn-glycerol 3-phosphate <=> Phosphatidate. Phosphatidate + CoA <=> 1-Acyl-sn-glycerol 3-phosphate + Acyl-CoA (R02241, EC 2.3.1.51). Catalysed by 1-acyl-sn-glycerol-3-phosphate acyltransferase: 106301728; lysocardiolipin and lysophospholipid acyltransferase: 106300646, 106322546, 106343010, 106343096; lysophospholipid acyltransferase: 106320164, 106343142; lysophosphatidic acid acyltransferase / lysophosphatidylinositol acyltransferase: 106295839, 106296410, 106307353, 106328386; TAG lipase / steryl ester hydrolase / phospholipase A2 / LPA acyltransferase: 106299119, 106318006, 106320614, 106327147.
3) Phosphatidate <=> 1,2-Diacyl-sn-glycerol. Phosphatidate + H2O <=> 1,2-Diacyl-sn-glycerol + Orthophosphate (R02239, EC 3.1.3.4). Catalysed by phosphatidate phosphatase LPIN: 106295751, 106319149, 106319175, 106342722.
4) 1,2-Diacyl-sn-glycerol <=> Triacylglycerol. Triacylglycerol + CoA <=> 1,2-Diacyl-sn-glycerol + Acyl-CoA (R02251, EC 2.3.1.20). Catalysed by diacylglycerol O-acyltransferase 1: 106301685, 106313337; diacylglycerol O-acyltransferase 2, plant: 106302071, 106309763; diacylglycerol O-acyltransferase 3, plant: 106312528; diacylglycerol/phytol O-acyltransferase: 106296235, 106306606, 106318431, 106319585, 106319586, 106320215, 106340212.

[Lipoic acid biosynthesis, plants and bacteria, octanoyl-ACP => dihydrolipoyl-E2/H (module M00881, complete in this genome)]
1) Octanoyl-[acp] <=> [Lipoyl-carrier protein E2]-N6-octanoyl-L-lysine. Octanoyl-[acp] + Lipoyl-carrier protein E2 <=> [Lipoyl-carrier protein E2]-N6-octanoyl-L-lysine + Acyl-carrier protein (R12427, EC 2.3.1.181). Catalysed by lipoyl(octanoyl) transferase: 106294492.
2) [Lipoyl-carrier protein E2]-N6-octanoyl-L-lysine <=> Enzyme N6-(dihydrolipoyl)lysine. [Lipoyl-carrier protein E2]-N6-octanoyl-L-lysine + [Fe-S] cluster scaffold protein carrying a [4Fe-4S]2+ cluster + 2 S-Adenosyl-L-methionine + 2 Reduced [2Fe-2S] ferredoxin + 8 H+ <=> Enzyme N6-(dihydrolipoyl)lysine + [Fe-S] cluster scaffold protein + 2 Hydrogen sulfide + 4 Fe2+ + 2 L-Methionine + 2 5'-Deoxyadenosine + 2 Oxidized [2Fe-2S] ferredoxin (R12423, EC 2.8.1.8). Catalysed by lipoyl synthase: 106312487, 106326719, 106334486.
3) From the substrate of step 1: Octanoyl-[acp] <=> [Glycine cleavage system H]-N6-octanoyl-L-lysine. Octanoyl-[acp] + Glycine cleavage system H <=> [Glycine cleavage system H]-N6-octanoyl-L-lysine + Acyl-carrier protein (R12428, EC 2.3.1.181). Catalysed by lipoyl(octanoyl) transferase: 106294492; lipoyl(octanoyl) transferase 2: 106294957, 106308366, 106343213.
4) [Glycine cleavage system H]-N6-octanoyl-L-lysine <=> Dihydrolipoylprotein. [Glycine cleavage system H]-N6-octanoyl-L-lysine + [Fe-S] cluster scaffold protein carrying a [4Fe-4S]2+ cluster + 2 S-Adenosyl-L-methionine + 2 Reduced [2Fe-2S] ferredoxin + 8 H+ <=> Dihydrolipoylprotein + [Fe-S] cluster scaffold protein + 2 Hydrogen sulfide + 4 Fe2+ + 2 L-Methionine + 2 5'-Deoxyadenosine + 2 Oxidized [2Fe-2S] ferredoxin (R12424, EC 2.8.1.8). Catalysed by lipoyl synthase: 106312487, 106326719, 106334486.

[Phenylalanine biosynthesis, chorismate => arogenate => phenylalanine (module M00910, complete in this genome)]
1) Chorismate <=> Prephenate (R01715, EC 5.4.99.5). Catalysed by chorismate mutase: 106296289, 106298819, 106301814, 106313738, 106325491.
2) Prephenate <=> L-Arogenate. Oxaloacetate + L-Arogenate <=> L-Aspartate + Prephenate (R01731, EC 2.6.1.78). Catalysed by bifunctional aspartate aminotransferase and glutamate/aspartate-prephenate aminotransferase: 106311364, 106337354. Alternatively: L-Arogenate + 2-Oxoglutarate <=> Prephenate + L-Glutamate (R07276, EC 2.6.1.79). Catalysed by bifunctional aspartate aminotransferase and glutamate/aspartate-prephenate aminotransferase: 106311364, 106337354.
3) L-Arogenate <=> L-Phenylalanine. L-Arogenate <=> L-Phenylalanine + H2O + CO2 (R00691, EC 4.2.1.51, 4.2.1.91). Catalysed by arogenate/prephenate dehydratase: 106307273, 106309610, 106310424, 106319159, 106327879, 106329170, 106332004, 106336562, 106343612, 106343866.

[Proline metabolism (module M00972, complete in this genome)]
1) L-Ornithine <=> L-Glutamate 5-semialdehyde. L-Ornithine + 2-Oxoglutarate <=> L-Glutamate 5-semialdehyde + L-Glutamate (R00667, EC 2.6.1.13). Catalysed by ornithine--oxo-acid transaminase: 106301233, 106314501.
2) L-Glutamate 5-semialdehyde <=> (S)-1-Pyrroline-5-carboxylate. L-Glutamate 5-semialdehyde <=> (S)-1-Pyrroline-5-carboxylate + H2O (R03314). Non-enzymatic.
3) (S)-1-Pyrroline-5-carboxylate <=> L-Proline. L-Proline + NAD+ <=> (S)-1-Pyrroline-5-carboxylate + NADH + H+ (R01248, EC 1.5.1.2). Catalysed by pyrroline-5-carboxylate reductase: 106313030, 106336463, 106338331. Alternatively: L-Proline + NADP+ <=> (S)-1-Pyrroline-5-carboxylate + NADPH + H+ (R01251, EC 1.5.1.2). Catalysed by pyrroline-5-carboxylate reductase: 106313030, 106336463, 106338331.
4) L-Proline <=> (S)-1-Pyrroline-5-carboxylate. L-Proline + Quinone <=> (S)-1-Pyrroline-5-carboxylate + Hydroquinone (R01253, EC 1.5.5.2). Catalysed by proline dehydrogenase: 106307026, 106315443, 106327660, 106340173.

[Thiamine salvage pathway, HMP/HET => TMP (module M00899, complete in this genome)]
1) 5-(2-Hydroxyethyl)-4-methylthiazole <=> 4-Methyl-5-(2-phosphooxyethyl)thiazole. ATP + 5-(2-Hydroxyethyl)-4-methylthiazole <=> ADP + 4-Methyl-5-(2-phosphooxyethyl)thiazole (R04448, EC 2.7.1.50). Catalysed by hydroxyethylthiazole kinase: 106301953.
2) New starting compound: 4-Amino-5-hydroxymethyl-2-methylpyrimidine <=> 4-Amino-2-methyl-5-(phosphooxymethyl)pyrimidine. ATP + 4-Amino-5-hydroxymethyl-2-methylpyrimidine <=> ADP + 4-Amino-2-methyl-5-(phosphooxymethyl)pyrimidine (R03471, EC 2.7.1.49). Catalysed by hydroxymethylpyrimidine kinase / phosphomethylpyrimidine kinase / thiamine-phosphate diphosphorylase: 106295544.
3) 4-Amino-2-methyl-5-(phosphooxymethyl)pyrimidine <=> 4-Amino-5-hydroxymethyl-2-methylpyrimidine diphosphate. Reaction R04509 (106295544), as in step 4 of module M00897.
4) 4-Amino-5-hydroxymethyl-2-methylpyrimidine diphosphate + 4-Methyl-5-(2-phosphooxyethyl)thiazole <=> Thiamin monophosphate. 4-Amino-5-hydroxymethyl-2-methylpyrimidine diphosphate + 4-Methyl-5-(2-phosphooxyethyl)thiazole <=> Diphosphate + Thiamin monophosphate (R03223, EC 2.5.1.3). Catalysed by hydroxymethylpyrimidine kinase / phosphomethylpyrimidine kinase / thiamine-phosphate diphosphorylase: 106295544.

[Lutein biosynthesis, plants, lycopene => lutein (module M01040, complete in this genome)]
1) Lycopene <=> delta-Carotene (R06963, EC 5.5.1.18). Catalysed by lycopene epsilon-cyclase: 106328183.
2) delta-Carotene <=> alpha-Carotene (R06962, EC 5.5.1.19). Catalysed by lycopene beta-cyclase: 106295141.
3) alpha-Carotene <=> Zeinoxanthin. alpha-Carotene + 2 Reduced ferredoxin + H+ + Oxygen <=> Zeinoxanthin + 2 Oxidized ferredoxin + H2O (R07530, EC 1.14.15.24, 1.14.-.-). Catalysed by beta-carotene 3-hydroxylase: 106302033, 106316293, 106323808, 106324977; beta-ring hydroxylase: 106311963.
4) Zeinoxanthin <=> Lutein. Zeinoxanthin + [Reduced NADPH---hemoprotein reductase] + Oxygen <=> Lutein + [Oxidized NADPH---hemoprotein reductase] + H2O (R07531, EC 1.14.14.158). Catalysed by carotenoid epsilon hydroxylase: 106300296.

[Xanthophyll cycle (module M01046, complete in this genome)]
1) Violaxanthin <=> Antheraxanthin. Violaxanthin + Ascorbate <=> Antheraxanthin + Dehydroascorbate + H2O (R07178, EC 1.23.5.1). Catalysed by violaxanthin de-epoxidase: 106295314.
2) Antheraxanthin <=> Zeaxanthin. Antheraxanthin + Ascorbate <=> Zeaxanthin + Dehydroascorbate + H2O (R07179, EC 1.23.5.1). Catalysed by violaxanthin de-epoxidase: 106295314.
3) Zeaxanthin <=> Antheraxanthin. Zeaxanthin + 2 Reduced ferredoxin + 2 H+ + Oxygen <=> Antheraxanthin + 2 Oxidized ferredoxin + H2O (R06946, EC 1.14.15.21). Catalysed by zeaxanthin epoxidase: 106306069, 106319391.
4) Antheraxanthin <=> Violaxanthin. Antheraxanthin + 2 Reduced ferredoxin + 2 H+ + Oxygen <=> Violaxanthin + 2 Oxidized ferredoxin + H2O (R06947, EC 1.14.15.21). Catalysed by zeaxanthin epoxidase: 106306069, 106319391.

[Zeaxanthin biosynthesis, lycopene => beta-carotene => zeaxanthin (module M01045, complete in this genome)]
1) Lycopene <=> gamma-Carotene (R05341, EC 5.5.1.19). Catalysed by lycopene beta-cyclase: 106295141.
2) gamma-Carotene <=> beta-Carotene (R03824, EC 5.5.1.19). Catalysed by lycopene beta-cyclase: 106295141.
3) beta-Carotene => beta-Cryptoxanthin. beta-Carotene + 2 Reduced ferredoxin + H+ + Oxygen <=> beta-Cryptoxanthin + 2 Oxidized ferredoxin + H2O (R07558, EC 1.14.15.24, 1.14.-.-). Catalysed by beta-carotene 3-hydroxylase: 106302033, 106316293, 106323808, 106324977; beta-ring hydroxylase: 106311963.
4) beta-Cryptoxanthin => Zeaxanthin. beta-Cryptoxanthin + 2 Reduced ferredoxin + H+ + Oxygen <=> Zeaxanthin + 2 Oxidized ferredoxin + H2O (R07559, EC 1.14.15.24, 1.14.-.-). Catalysed by beta-carotene 3-hydroxylase: 106302033, 106316293, 106323808, 106324977; beta-ring hydroxylase: 106311963.

[Serine biosynthesis, glycerate-3P => serine (module M00020, complete in this genome)]
1) 3-Phospho-D-glycerate <=> 3-Phosphonooxypyruvate. 3-Phospho-D-glycerate + NAD+ <=> 3-Phosphonooxypyruvate + NADH + H+ (R01513, EC 1.1.1.95). Catalysed by D-3-phosphoglycerate dehydrogenase / 2-oxoglutarate reductase: 106307120, 106311898, 106314606, 106331276, 106335111.
2) 3-Phosphonooxypyruvate <=> O-Phospho-L-serine. O-Phospho-L-serine + 2-Oxoglutarate <=> 3-Phosphonooxypyruvate + L-Glutamate (R04173, EC 2.6.1.52). Catalysed by phosphoserine aminotransferase: 106313270, 106336092.
3) O-Phospho-L-serine <=> L-Serine. O-Phospho-L-serine + H2O <=> L-Serine + Orthophosphate (R00582, EC 3.1.3.3). Catalysed by phosphoserine phosphatase: 106311497, 106343683.

[GABA (gamma-Aminobutyrate) shunt (module M00027, complete in this genome)]
1) L-Glutamate <=> 4-Aminobutanoate. L-Glutamate <=> 4-Aminobutanoate + CO2 (R00261, EC 4.1.1.15). Catalysed by glutamate decarboxylase: 106293289, 106295882, 106300456, 106313481, 106316688, 106324956, 106325355, 106329129, 106333430.
2) 4-Aminobutanoate <=> Succinate semialdehyde. 4-Aminobutanoate + Pyruvate <=> Succinate semialdehyde + L-Alanine (R10178, EC 2.6.1.96). Catalysed by 4-aminobutyrate---pyruvate transaminase: 106294543, 106314343.
3) Succinate semialdehyde <=> Succinate. Succinate semialdehyde + NAD+ + H2O <=> Succinate + NADH + H+ (R00713, EC 1.2.1.24). Catalysed by succinate-semialdehyde dehydrogenase, mitochondrial: 106296445.

[Ethylene biosynthesis, methionine => ethylene (module M00368, complete in this genome)]
1) L-Methionine <=> S-Adenosyl-L-methionine. Reaction R00177 (106318288, 106320024, 106335224, 106335490, 106335937, 106342167, 106342828, 106342858), as in step 1 of module M00034.
2) S-Adenosyl-L-methionine <=> 1-Aminocyclopropane-1-carboxylate. S-Adenosyl-L-methionine <=> 1-Aminocyclopropane-1-carboxylate + 5'-Methylthioadenosine (R00179, EC 4.4.1.14). Catalysed by 1-aminocyclopropane-1-carboxylate synthase: 106292450, 106299018, 106301527, 106304473, 106310902, 106316789, 106325916, 106332403, 106332625, 106333209, 106340279; 1-aminocyclopropane-1-carboxylate synthase 1/2/6: 106293242, 106310923, 106319341.
3) 1-Aminocyclopropane-1-carboxylate <=> Ethylene. 1-Aminocyclopropane-1-carboxylate + Ascorbate + Oxygen <=> Ethylene + Cyanide ion + Dehydroascorbate + CO2 + 2 H2O (R07214, EC 1.14.17.4). Catalysed by aminocyclopropanecarboxylate oxidase: 106292830, 106295480, 106298654, 106309653, 106311615, 106319188, 106321415, 106325048, 106339340.

[C10-C20 isoprenoid biosynthesis, bacteria (module M00364, complete in this genome)]
1) Dimethylallyl diphosphate + Isopentenyl diphosphate <=> Geranyl diphosphate. Dimethylallyl diphosphate + Isopentenyl diphosphate <=> Diphosphate + Geranyl diphosphate (R01658, EC 2.5.1.1). Catalysed by farnesyl diphosphate synthase: 106303557, 106324731; geranylgeranyl diphosphate synthase, type II: 106293690, 106301620, 106304306, 106312591, 106316504, 106317267, 106332145, 106332340, 106333759, 106336813, 106343356, 106343357; geranyl diphosphate synthase: 106328953, 106342144.
2) Geranyl diphosphate + Isopentenyl diphosphate <=> trans,trans-Farnesyl diphosphate. Geranyl diphosphate + Isopentenyl diphosphate <=> Diphosphate + trans,trans-Farnesyl diphosphate (R02003, EC 2.5.1.10). Catalysed by farnesyl diphosphate synthase: 106303557, 106324731; geranylgeranyl diphosphate synthase, type II: 106293690, 106301620, 106304306, 106312591, 106316504, 106317267, 106332145, 106332340, 106333759, 106336813, 106343356, 106343357.
3) trans,trans-Farnesyl diphosphate + Isopentenyl diphosphate <=> Geranylgeranyl diphosphate. trans,trans-Farnesyl diphosphate + Isopentenyl diphosphate <=> Diphosphate + Geranylgeranyl diphosphate (R02061, EC 2.5.1.29). Catalysed by geranylgeranyl diphosphate synthase, type II: 106293690, 106301620, 106304306, 106312591, 106316504, 106317267, 106332145, 106332340, 106333759, 106336813, 106343356, 106343357.

[Glucosinolate biosynthesis, tryptophan => glucobrassicin (module M00370, complete in this genome)]
1) L-Tryptophan <=> Indole-3-acetaldehyde oxime. L-Tryptophan + 2 [Reduced NADPH---hemoprotein reductase] + 2 Oxygen <=> Indole-3-acetaldehyde oxime + 2 [Oxidized NADPH---hemoprotein reductase] + CO2 + 3 H2O (R08160, EC 1.14.14.156). Catalysed by tryptophan N-monooxygenase: 106301717, 106302779, 106330945; tryptophan N-monooxygenase: 106337668.
2) Indole-3-acetaldehyde oxime => S-[(E)-N-Hydroxy(indol-3-yl)acetimidoyl]-L-glutathione. Reaction R11734. No gene is listed for this step.
3) S-[(E)-N-Hydroxy(indol-3-yl)acetimidoyl]-L-glutathione => (E)-1-(L-Cysteinylglycine-S-yl)-N-hydroxy-2-(1H-indol-3-yl)ethane-1-imine. S-[(E)-N-Hydroxy(indol-3-yl)acetimidoyl]-L-glutathione + H2O <=> (E)-1-(L-Cysteinylglycine-S-yl)-N-hydroxy-2-(1H-indol-3-yl)ethane-1-imine + L-Glutamate (R11793, EC 3.4.19.16). Catalysed by glucosinolate gamma-glutamyl hydrolase: 106306103, 106306562, 106310578, 106312467, 106329223, 106329266.
4) (E)-1-(L-Cysteinylglycine-S-yl)-N-hydroxy-2-(1H-indol-3-yl)ethane-1-imine => Indolylmethylthiohydroximate. Reaction R13766. No gene is listed for this step.
5) Indolylmethylthiohydroximate <=> Indolylmethyl-desulfoglucosinolate. Indolylmethylthiohydroximate + UDP-glucose <=> Indolylmethyl-desulfoglucosinolate + UDP (R08164, EC 2.4.1.195). Catalysed by N-hydroxythioamide S-beta-glucosyltransferase: 106294846.
6) Indolylmethyl-desulfoglucosinolate <=> Glucobrassicin. Indolylmethyl-desulfoglucosinolate + 3'-Phosphoadenylyl sulfate <=> Glucobrassicin + Adenosine 3',5'-bisphosphate (R08167, EC 2.8.2.24). Catalysed by aromatic desulfoglucosinolate sulfotransferase: 106296616, 106327830.

[Adenine ribonucleotide biosynthesis, IMP => ADP,ATP (module M00049, complete in this genome)]
1) IMP <=> N6-(1,2-Dicarboxyethyl)-AMP. Reaction R01135. No gene is listed for this step.
2) N6-(1,2-Dicarboxyethyl)-AMP <=> AMP. N6-(1,2-Dicarboxyethyl)-AMP <=> Fumarate + AMP (R01083, EC 4.3.2.2). Catalysed by adenylosuccinate lyase: 106321651, 106329105.
3) AMP <=> ADP. ATP + AMP <=> 2 ADP (R00127, EC 2.7.4.3). Catalysed by adenylate kinase: 106305901, 106312368, 106313494, 106315510, 106328009, 106332631, 106334666, 106334846, 106339409, 106342390; adenylate kinase: 106298479, 106315736, 106328329.
4) ADP <=> ATP. ATP + NDP <=> ADP + Nucleoside triphosphate (R00331, EC 2.7.4.6). Catalysed by nucleoside-diphosphate kinase: 106311831, 106313740, 106317834, 106321604, 106329117, 106334662.

[Inositol phosphate metabolism, Ins(1,3,4)P3 => phytate (module M00132, complete in this genome)]
1) 1D-myo-Inositol 1,3,4-trisphosphate <=> 1D-myo-Inositol 1,3,4,6-tetrakisphosphate. ATP + 1D-myo-Inositol 1,3,4-trisphosphate <=> ADP + 1D-myo-Inositol 1,3,4,6-tetrakisphosphate (R03429, EC 2.7.1.159). Catalysed by inositol-1,3,4-trisphosphate 5/6-kinase / inositol-tetrakisphosphate 1-kinase: 106307058, 106313146, 106324602, 106329077, 106331834, 106333305; inositol-1,3,4-trisphosphate 5/6-kinase: 106342161.
2) 1D-myo-Inositol 1,3,4,6-tetrakisphosphate <=> 1D-myo-Inositol 1,3,4,5,6-pentakisphosphate. ATP + 1D-myo-Inositol 1,3,4,6-tetrakisphosphate <=> ADP + 1D-myo-Inositol 1,3,4,5,6-pentakisphosphate (R03478, EC 2.7.1.140). Catalysed by inositol-polyphosphate multikinase: 106306009, 106313593, 106318708.
3) 1D-myo-Inositol 1,3,4,5,6-pentakisphosphate <=> Phytic acid. Phytic acid + ADP <=> 1D-myo-Inositol 1,3,4,5,6-pentakisphosphate + ATP (R05202, EC 2.7.1.158). Catalysed by inositol-pentakisphosphate 2-kinase: 106312425, 106313402.

[Flavonoid biosynthesis, naringenin => pelargonidin (module M00138, complete in this genome)]
1) Naringenin <=> Dihydrokaempferol. Naringenin + 2-Oxoglutarate + Oxygen <=> Dihydrokaempferol + Succinate + CO2 (R02444, EC 1.14.11.9). Catalysed by naringenin 3-dioxygenase: 106307555, 106338655.
2) Dihydrokaempferol <=> cis-3,4-Leucopelargonidin. cis-3,4-Leucopelargonidin + NADP+ <=> Dihydrokaempferol + NADPH + H+ (R03123, EC 1.1.1.219). Catalysed by bifunctional dihydroflavonol 4-reductase/flavanone 4-reductase: 106315758.
3) cis-3,4-Leucopelargonidin <=> Pelargonidin. cis-3,4-Leucopelargonidin + 2-Oxoglutarate + Oxygen <=> Pelargonidin + Succinate + CO2 + 2 H2O (R04276, EC 1.14.20.4). Catalysed by anthocyanidin synthase: 106301636, 106339986.

[Pentose phosphate pathway, non-oxidative phase, fructose-6P => ribose-5P (module M00007, complete in this genome)]
1) D-Fructose 6-phosphate + D-Glyceraldehyde 3-phosphate <=> D-Erythrose 4-phosphate + D-Xylulose 5-phosphate (R01067, EC 2.2.1.1). Catalysed by transketolase: 106311760, 106321695, 106338022, 106339648, 106341991.
2) D-Erythrose 4-phosphate + D-Fructose 6-phosphate <=> Sedoheptulose 7-phosphate + D-Glyceraldehyde 3-phosphate. Sedoheptulose 7-phosphate + D-Glyceraldehyde 3-phosphate <=> D-Erythrose 4-phosphate + D-Fructose 6-phosphate (R08575, EC 2.2.1.2). Catalysed by transaldolase: 106319499, 106324787, 106328421, 106334704, 106343438.
3) Sedoheptulose 7-phosphate + D-Glyceraldehyde 3-phosphate <=> D-Ribose 5-phosphate + D-Xylulose 5-phosphate (R01641, EC 2.2.1.1). Catalysed by transketolase: 106311760, 106321695, 106338022, 106339648, 106341991.
4) D-Xylulose 5-phosphate <=> D-Ribulose 5-phosphate. Reaction R01529. No gene is listed for this step.
5) D-Ribulose 5-phosphate <=> D-Ribose 5-phosphate. Reaction R01056. No gene is listed for this step.

[Proline biosynthesis, glutamate => proline (module M00015, complete in this genome)]
1) L-Glutamate <=> L-Glutamyl 5-phosphate. ATP + L-Glutamate <=> ADP + L-Glutamyl 5-phosphate (R00239, EC 2.7.2.11). Catalysed by delta-1-pyrroline-5-carboxylate synthetase: 106312526, 106328310, 106337409, 106342005, 106342200.
2) L-Glutamyl 5-phosphate <=> L-Glutamate 5-semialdehyde. L-Glutamate 5-semialdehyde + Orthophosphate + NADP+ <=> L-Glutamyl 5-phosphate + NADPH + H+ (R03313, EC 1.2.1.41). Catalysed by delta-1-pyrroline-5-carboxylate synthetase: 106312526, 106328310, 106337409, 106342005, 106342200.
3) L-Glutamate 5-semialdehyde <=> (S)-1-Pyrroline-5-carboxylate. L-Glutamate 5-semialdehyde <=> (S)-1-Pyrroline-5-carboxylate + H2O (R03314). Non-enzymatic.
4) (S)-1-Pyrroline-5-carboxylate <=> L-Proline. Reaction R01251 (106313030, 106336463, 106338331), as in step 3 of module M00972.

[Acylglycerol degradation (module M00098, complete in this genome)]
1) Triacylglycerol <=> 1,2-Diacyl-sn-glycerol. Triacylglycerol + H2O <=> 1,2-Diacyl-sn-glycerol + Fatty acid (R02250, EC 3.1.1.3). Catalysed by TAG lipase / steryl ester hydrolase / phospholipase A2 / LPA acyltransferase: 106299119, 106318006, 106320614, 106327147.
2) 1,2-Diacyl-sn-glycerol <=> 1-Acylglycerol. 1,2-Diacyl-sn-glycerol + H2O <=> 1-Acylglycerol + Fatty acid (R02687, EC 3.1.1.3). Catalysed by TAG lipase / steryl ester hydrolase / phospholipase A2 / LPA acyltransferase: 106299119, 106318006, 106320614, 106327147.
3) 1-Acylglycerol <=> Glycerol. 1-Acylglycerol + H2O <=> Glycerol + Fatty acid (R01351, EC 3.1.1.23). Catalysed by acylglycerol lipase: 106297844, 106301066, 106307377, 106307388, 106307648, 106313405, 106317946, 106337495, 106340370, 106340452, 106341148.

[Betaine biosynthesis, choline => betaine (module M00555, complete in this genome)]
1) Choline <=> Betaine aldehyde. Choline + Oxygen + 2 Reduced ferredoxin + 2 H+ <=> Betaine aldehyde + 2 H2O + 2 Oxidized ferredoxin (R07409, EC 1.14.15.7). Catalysed by choline monooxygenase: 106304560.
2) Betaine aldehyde <=> Betaine. Betaine aldehyde + NAD+ + H2O <=> Betaine + NADH + 2 H+ (R02565, EC 1.2.1.8). Catalysed by betaine-aldehyde dehydrogenase: 106300125; aldehyde dehydrogenase family 7 member A1: 106297379, 106336455. Alternatively: Betaine aldehyde + NADP+ + H2O <=> Betaine + NADPH + 2 H+ (R02566, EC 1.2.1.8). Catalysed by betaine-aldehyde dehydrogenase: 106300125; aldehyde dehydrogenase family 7 member A1: 106297379, 106336455.

[Assimilatory nitrate reduction, nitrate => ammonia (module M00531, complete in this genome)]
1) Nitrate <=> Nitrite. Nitrite + NAD+ + H2O <=> Nitrate + NADH + H+ (R00794, EC 1.7.1.1, 1.7.1.2). Catalysed by nitrate reductase (NAD(P)H): 106300064, 106300202, 106327343. Alternatively: Nitrite + NADP+ + H2O <=> Nitrate + NADPH + H+ (R00796, EC 1.7.1.2, 1.7.1.3). Catalysed by nitrate reductase (NAD(P)H): 106300064, 106300202, 106327343.
2) Nitrite <=> Ammonia. Ammonia + 2 H2O + 6 Oxidized ferredoxin <=> Nitrite + 6 Reduced ferredoxin + 6 H+ (R00790, EC 1.7.7.1). Catalysed by ferredoxin-nitrite reductase: 106306537, 106318938.

[Pectin degradation (module M00081, complete in this genome)]
1) Pectin <=> Pectate. Pectin + n H2O <=> n Methanol + Pectate (R02362, EC 3.1.1.11). Catalysed by pectinesterase: 106292417, 106292418, 106292486, 106293593, 106293809, 106294828, 106296061, 106296640, 106303824, 106304335, 106304781, 106306822, 106307360, 106308342, 106308726, 106309286, 106311324, 106311462, 106313172, 106314037, 106315424, 106315425, 106316444, 106316672, 106316771, 106317174, 106317533, 106317965, 106318543, 106318703, 106318933, 106325534, 106325594, 106325722, 106325758, 106325897, 106326061, 106326292, 106326953, 106328499, 106328830, 106329510, 106330054, 106331205, 106332580, 106333258, 106333664, 106333971, 106335676, 106336424, 106337119, 106337347, 106339709, 106340360, 106340622, 106343575, 106344039.
2) Pectate <=> Digalacturonate. Pectate + H2O <=> Digalacturonate + Pectate (R02360, EC 3.2.1.15). Catalysed by polygalacturonase: 106292780, 106293489, 106294152, 106299118, 106300179, 106304988, 106305026, 106305431, 106308379, 106310519, 106310951, 106311233, 106313005, 106317160, 106321020, 106322801, 106329188, 106331122, 106333397, 106333421, 106333480, 106334179, 106338745, 106338747, 106339221, 106339223, 106339568, 106339569, 106340439, 106340539, 106340685, 106340932, 106341028, 106341515, 106341519, 106341602, 106341611, 106342347, 106343802.
3) Digalacturonate <=> D-Galacturonate. Digalacturonate + H2O <=> 2 D-Galacturonate (R07413, EC 3.2.1.67). Catalysed by galacturan 1,4-alpha-galacturonidase: 106292192, 106293349, 106294181, 106294434, 106295735, 106298610, 106299493, 106303304, 106303972, 106304455, 106305196, 106310411, 106310699, 106320822, 106320825, 106321808, 106325330, 106325350, 106332959, 106333208, 106333535, 106333568, 106333742, 106335078, 106339179, 106341035.

[Phosphatidylethanolamine (PE) biosynthesis, ethanolamine => PE (module M00092, complete in this genome)]
1) Ethanolamine <=> Ethanolamine phosphate. ATP + Ethanolamine <=> ADP + Ethanolamine phosphate (R01468, EC 2.7.1.82). Catalysed by ethanolamine kinase: 106337499; choline/ethanolamine kinase: 106296480, 106296557, 106299882, 106318657.
2) Ethanolamine phosphate <=> CDP-ethanolamine. CTP + Ethanolamine phosphate <=> Diphosphate + CDP-ethanolamine (R02038, EC 2.7.7.14). Catalysed by ethanolamine-phosphate cytidylyltransferase: 106335945, 106337385, 106342994.
3) CDP-ethanolamine <=> Phosphatidylethanolamine. CDP-ethanolamine + 1,2-Diacyl-sn-glycerol <=> CMP + Phosphatidylethanolamine (R02057, EC 2.7.8.1). Catalysed by ethanolaminephosphotransferase: 106294824, 106301483, 106309503, 106324770.

[Arginine biosynthesis, ornithine => arginine (module M00844, complete in this genome)]
1) Carbamoyl phosphate + L-Ornithine <=> L-Citrulline. Carbamoyl phosphate + L-Ornithine <=> Orthophosphate + L-Citrulline (R01398, EC 2.1.3.3). Catalysed by ornithine carbamoyltransferase: 106296355, 106325691.
2) L-Citrulline + L-Aspartate <=> N-(L-Arginino)succinate. ATP + L-Citrulline + L-Aspartate <=> AMP + Diphosphate + N-(L-Arginino)succinate (R01954, EC 6.3.4.5). Catalysed by argininosuccinate synthase: 106301519, 106309536.
3) N-(L-Arginino)succinate <=> L-Arginine + Fumarate. N-(L-Arginino)succinate <=> Fumarate + L-Arginine (R01086, EC 4.3.2.1). Catalysed by argininosuccinate lyase: 106317769.

[UDP-GlcNAc biosynthesis, eukaryotes, Fru-6P => UDP-GlcNAc (module M00892, complete in this genome)]
1) D-Fructose 6-phosphate <=> D-Glucosamine 6-phosphate. L-Glutamine + D-Fructose 6-phosphate <=> L-Glutamate + D-Glucosamine 6-phosphate (R00768, EC 2.6.1.16). Catalysed by glutamine---fructose-6-phosphate transaminase (isomerizing): 106301646, 106328779.
2) D-Glucosamine 6-phosphate <=> N-Acetyl-D-glucosamine 6-phosphate. Acetyl-CoA + D-Glucosamine 6-phosphate <=> CoA + N-Acetyl-D-glucosamine 6-phosphate (R02058, EC 2.3.1.4). Catalysed by glucosamine-phosphate N-acetyltransferase: 106318516, 106324917.
3) N-Acetyl-D-glucosamine 6-phosphate <=> N-Acetyl-alpha-D-glucosamine 1-phosphate. Reaction R08193. No gene is listed for this step.
4) N-Acetyl-alpha-D-glucosamine 1-phosphate <=> UDP-N-acetyl-alpha-D-glucosamine. UTP + N-Acetyl-alpha-D-glucosamine 1-phosphate <=> Diphosphate + UDP-N-acetyl-alpha-D-glucosamine (R00416, EC 2.7.7.23). Catalysed by UDP-N-acetylglucosamine/UDP-N-acetylgalactosamine diphosphorylase: 106325266, 106336675, 106343369.
